Roseibacterium-elongatum (paromita98/RECONSTRUCTION-OF-GENOME-SCALE-METABOLIC-MODEL): UDP-N-acetyl-D-glucosamine biosynthesis I
Organism: Roseicyclus elongatus
9 reactions and 4 genes.

reaction | equation | compartment | EC | gene rule | PMID
rxn00558_c0: D-glucose-6-phosphate aldose-ketose-isomerase | D-glucose-6-phosphate <=> D-fructose-6-phosphate | cytosol | 5.3.1.9 | NZ_CP004372_1_2918355_2916823 | -
rxn00555_c0: L-glutamine:D-fructose-6-phosphate isomerase (deaminating) | L-Glutamine + D-fructose-6-phosphate <=> L-Glutamate + D-Glucosamine phosphate | cytosol | 2.6.1.16, 5.3.1.19 | NZ_CP004372_1_95107_96798 | -
rxn15064_c0: L-glutamine:D-fructose-6-phosphate isomerase (deaminating) | L-Glutamine + 6-O-phosphonato-beta-D-fructofuranose <=> L-Glutamate + D-Glucosamine phosphate | cytosol | 2.6.1.16, 5.3.1.19 | NZ_CP004372_1_95107_96798 | -
rxn01485_c0: D-Glucosamine 1-phosphate 1,6-phosphomutase | D-Glucosamine1-phosphate <=> D-Glucosamine phosphate | cytosol | 5.4.2.10 | NZ_CP004372_1_3260344_3259013 | -
rxn02380_c0: beta-D-Glucose 6-phosphate ketol-isomerase | beta-D-Glucose 6-phosphate <=> D-fructose-6-phosphate | cytosol | 5.3.1.9 | NZ_CP004372_1_2918355_2916823 | -
rxn01977_c0: alpha-D-Glucose 6-phosphate ketol-isomerase | D-glucose-6-phosphate <=> beta-D-Glucose 6-phosphate | cytosol | 5.3.1.9 | NZ_CP004372_1_2918355_2916823 | -
rxn03638_c0: Acetyl-CoA:D-glucosamine-1-phosphate N-acetyltransferase | Acetyl-CoA + D-Glucosamine1-phosphate => H+ + CoA + N-Acetyl-D-glucosamine1-phosphate | cytosol | 2.3.1.157 | NZ_CP004372_1_93743_95068 | -
rxn00293_c0: UTP:N-acetyl-alpha-D-glucosamine-1-phosphate uridylyltransferase | UTP + N-Acetyl-D-glucosamine1-phosphate <=> PPi + UDP-N-acetylglucosamine | cytosol | 2.7.7.23 | NZ_CP004372_1_93743_95068 | -
rxn15364_c0: alpha-D-Glucose 6-phosphate ketol-isomerase | 6-O-phosphonato-alpha-D-glucopyranose <=> 6-O-phosphonato-beta-D-fructofuranose | cytosol | 5.3.1.9 | NZ_CP004372_1_2918355_2916823 | -

Genes: NZ_CP004372_1_93743_95068, NZ_CP004372_1_95107_96798, NZ_CP004372_1_2918355_2916823, NZ_CP004372_1_3260344_3259013